# Penicillin and cephalosporin biosynthesis - Burkholderia mallei FMH 23344
KEGG pathway bmaf00311
Organism: Burkholderia mallei FMH 23344 (Prokaryotes > Bacteria > Betaproteobacteria > Burkholderia)
Derived from the reference map by orthology, which does not show that the pathway is active here.
Class: Metabolism > Biosynthesis of other secondary metabolites

[Reactions]
  Isopenicillin N <=> Penicillin N (R04147, EC 5.1.1.17). Catalysed by isopenicillin-N epimerase: DM51_4398.
  Penicillin => 6-Aminopenicillanate. Penicillin + H2O <=> Carboxylate + 6-Aminopenicillanate (R02170, EC 3.5.1.11). Catalysed by penicillin G amidase: DM51_780, DM51_3569.
  Penicillin => Penicilloic acid. Penicillin + H2O <=> Penicilloic acid (R06363, EC 3.5.2.6). Catalysed by beta-lactamase class A: bla (DM51_4939).
